2-methyladeninyl adenosylcobamide biosynthesis from adenosylcobinamide-GDP in Klebsiella pneumoniae subsp. pneumoniae HS11286
Subsystem of Klebsiella_pneumoniae_subsp._pneumoniae_HS11286_Metacyc (JunGeng/Microbiota-D3), a genome-scale metabolic model of Klebsiella pneumoniae subsp. pneumoniae HS11286. It holds 3 reactions and 4 genes.

reaction | equation | compartment | EC | gene rule | PMID
nicotinate-nucleotidemdash2-methyladenine phosphoribosyltransferase | 2-methyladenine + beta-nicotinate D-ribonucleotide -> 2-methyladenine ribotide phosphate + nicotinate + H+ | system | 2.4.2.21 | KPHS_35230 [YP_005227823.1] or KPHS_42460 [YP_005228546.1] | -
adenosylcobinamide-GDP 2-methyladenine ribotide phosphate transferase | adenosylcobinamide-GDP + 2-methyladenine ribotide phosphate -> Coalpha-[alpha-(2-methyladenin-9-yl)]-Cobeta-adenosylcobamide 5'-phosphate + GMP + H+ | system | 2.7.8.26 | KPHS_35240 [YP_005227824.1] | 21696461
Coalpha-[a-(2-methyladen-9-yl)]-Cobeta-adenosylcobamide 5'-phosphate phosphatase | Coalpha-[alpha-(2-methyladenin-9-yl)]-Cobeta-adenosylcobamide 5'-phosphate + H2O -> Coalpha-[alpha-(2-methyladenin-7-yl)]-Cobeta-adenosylcobamide + phosphate | system | 3.1.3.73 | KPHS_15090 [YP_005225809.1] | -

Genes: KPHS_15090, KPHS_35240, KPHS_35230, KPHS_42460